One subsystem of AGORA2 Salmonella enterica subsp enterica serovar Schwarzengrund str CVM19633, a genome-scale metabolic model of Salmonella enterica subsp enterica serovar Schwarzengrund str CVM19633, version 2.01: 4 reactions and 10 genes.

- NAD+ + All-trans-Retinol <=> H+ + NADH + All-trans-Retinal in the cytosol. Retinol Dehydrogenase (All-Trans) (EC 1.1.1.1, 1.1.1.105), encoded by SESB_RS14105 or SESB_RS03245 or SESB_RS04860 or WP_000152563.1 or WP_000864927.1 or SESB_RS00365. Rhea 21287; KEGG R02124; MetaNetX MNXR103439.
- All-trans-Retinol <=> 11-cis-retinol in the cytosol. Retinol Isomerase (11-Cis) (EC 5.2.1.7), encoded by WP_001216339.1. MetaNetX MNXR104002.
- Palmitoyl-CoA (n-C16:0CoA) + 11-cis-retinol <=> 11-Cis-Retinyl-Palmitate + CoA in the cytosol. Long-Chain-Alcohol O-Fatty-Acyltransferase (EC 2.3.1.75, 2.3.1.76, 2.3.1.135), encoded by WP_000582917.1 or WP_000086692.1 or SESB_RS12140. KEGG R08381.
- Acyl coenzyme A + All-trans-Retinol <=> Retinyl Ester + CoA + H+ in the cytosol. Acyl-CoA:retinol O-acyltransferase, encoded by WP_000582917.1 or SESB_RS12140 or WP_000086692.1.

Subsystem: Vitamin A metabolism